# Pentose and glucuronate interconversions - Burkholderia thailandensis MSMB59
KEGG pathway btv00040
Organism: Burkholderia thailandensis MSMB59 (Prokaryotes > Bacteria > Betaproteobacteria > Burkholderia)
Projected from a reference pathway through KEGG orthologs, so not all of it need apply to this organism.
Only part of this genome's gene assignments is listed here.
Class: Metabolism > Carbohydrate metabolism

## Reactions
- Xylitol <=> D-Xylulose. Xylitol + NAD+ <=> D-Xylulose + NADH + H+ (R01896, EC 1.1.1.9). Catalysed by D-xylulose reductase: BTHA_3976.
- D-Glucose 1-phosphate => UDP-glucose. UTP + D-Glucose 1-phosphate <=> Diphosphate + UDP-glucose (R00289, EC 2.7.7.9). Catalysed by UTP--glucose-1-phosphate uridylyltransferase: galU (BTHA_1147), galU (BTHA_2502), galU (BTHA_4396).
- D-Altronate => 2-Dehydro-3-deoxy-D-gluconate. D-Altronate <=> 2-Dehydro-3-deoxy-D-gluconate + H2O (R01540, EC 4.2.1.7). Catalysed by altronate dehydratase large subunit: BTHA_3590.
- D-Xylose => D-Xylonolactone. D-Xylose + NAD+ <=> D-Xylonolactone + NADH + H+ (R01429, EC 1.1.1.175). Catalysed by D-xylose 1-dehydrogenase: BTHA_968.
- D-Xylose <=> D-Xylulose (R01432, EC 5.3.1.5). Catalysed by xylose isomerase: xylA (BTHA_2170).
- 4-Deoxy-L-threo-hex-4-enopyranuronate <=> 5-Dehydro-4-deoxy-D-glucuronate (R13196, EC 4.2.99.25). Catalysed by unsaturated pyranuronate lyase: BTHA_4519.
- D-Ribulose 5-phosphate <=> D-Xylulose 5-phosphate (R01529, EC 5.1.3.1). Catalysed by ribulose-phosphate 3-epimerase: rpe (BTHA_872).
- D-Ribulose <=> D-Ribulose 5-phosphate. ATP + D-Ribulose <=> ADP + D-Ribulose 5-phosphate (R01526, EC 2.7.1.16). Catalysed by ribulokinase: BTHA_2309.
- D-Ribulose 1-phosphate <=> Glycerone phosphate + Glycolaldehyde (R12696, EC 4.1.2.17). Catalysed by L-fuculose-phosphate aldolase: BTHA_3118.
- L-Ribulose <=> L-Ribulose 5-phosphate. ATP + L-Ribulose <=> ADP + L-Ribulose 5-phosphate (R02439, EC 2.7.1.16). Catalysed by ribulokinase: BTHA_2309.
- D-Arabitol <=> D-Xylulose. D-Arabitol + NAD+ <=> D-Xylulose + NADH + H+ (R05604, EC 1.1.1.11). Catalysed by D-arabinitol 4-dehydrogenase: BTHA_3218.
